fatty acid beta-oxidation II (peroxisome) in Streptococcus mutans B04Sm5
Subsystem of 1225197.5 (emmamglass/Bacterial_Pathogens_GENRE_Database), a genome-scale metabolic model of Streptococcus mutans B04Sm5. It holds 3 reactions and 1 gene.
The model file names no subsystems; reactions are grouped by the subsystem or pathway that their identifiers have in BiGG, VMH, KEGG or MetaCyc, so a group may be only a fragment of its pathway.
Gene identifiers with a prefix, such as bmed:GYM46_11365, appear to be sequence matches in KEGG and can belong to other species.

1. Acyl-Coa Oxidase (rxn35692_c), EC 1.3.3.6
   O2 + Myristoyl-CoA -> H2O2 + (2E)-Tetradecenoyl-CoA  (cytosol)
   Genes: bmed:GYM46_11365

2. Acyl-Coa Oxidase (rxn35691_c), EC 1.3.3.6
   Palmitoyl-CoA + O2 -> (2E)-Hexadecenoyl-CoA + H2O2  (cytosol)
   Genes: bmed:GYM46_11365

3. Acyl-Coa Oxidase (rxn35693_c), EC 1.3.3.6
   Hexanoyl-CoA + O2 -> (2E)-Hexenoyl-CoA + H2O2  (cytosol)
   Genes: bmed:GYM46_11365